Glyoxylate and dicarboxylate metabolism in Corynebacterium pseudotuberculosis 316
Subsystem of Path2Models BMID000000141585, a genome-scale metabolic model of Corynebacterium pseudotuberculosis 316. It holds 14 reactions and 17 genes.
The model assigns no subsystems; reactions are grouped by the KEGG pathway of their KEGG reaction, so a group may be only a fragment of its pathway. Arrows are two-way because the pipeline did not curate directions.

1. isocitrate hydro-lyase (cis-aconitate-forming), EC 4.2.1.3
   H2O + cis-aconitate(3-) ⇌ isocitrate(3-)  (intracellular)
   Genes: Cp316_1122

2. citrate hydro-lyase (cis-aconitate-forming), EC 4.2.1.3, 4.2.1.4
   H2O + cis-aconitate(3-) ⇌ citrate  (intracellular)
   Genes: Cp316_1122

3. acetyl-CoA:oxaloacetate C-acetyltransferase (thioester-hydrolysing), EC 2.3.3.1, 2.3.3.3, 4.1.3.7
   H2O + acetyl-CoA(4-) + oxaloacetate ⇌ H(+) + CoA + citrate  (intracellular)
   Genes: Cp316_0625 or Cp316_0673 or Cp316_1207

4. L-Glutamate:ammonia ligase (ADP-forming), EC 6.3.1.2
   H(+) + L-glutamine zwitterion + ADP + phosphate ⇌ NH4(+) + ATP + L-glutamate  (intracellular)
   Genes: Cp316_1506 or Cp316_1523

5. glycine synthase, EC 1.4.4.2, 1.8.1.4, 2.1.2.10
   glycine + (6S)-5,6,7,8-tetrahydrofolate + NAD(+) ⇌ NADH(2-) + CO(2) + NH4(+) + (6R)-5,10-methylenetetrahydrofolate  (intracellular)
   Genes: Cp316_1500 or Cp316_1499

6. 5,10-Methylenetetrahydrofolate:glycine hydroxymethyltransferase, EC 2.1.2.1
   (6R)-5,10-methylenetetrahydrofolate + H2O + glycine ⇌ L-serine + (6S)-5,6,7,8-tetrahydrofolate  (intracellular)
   Genes: Cp316_0754 or Cp316_1499

7. L-Serine:glyoxylate aminotransferase, EC 2.6.1.45
   L-serine + glyoxylate ⇌ glycine + 3-hydroxypyruvate  (intracellular)
   Genes: Cp316_0754

8. (S)-malate:NAD+ oxidoreductase, EC 1.1.1.299, 1.1.1.37, 1.1.1.38
   H(+) + NADH(2-) + oxaloacetate ⇌ NAD(+) + (S)-malate  (intracellular)
   Genes: Cp316_1633

9. ATP:(R)-glycerate 3-phosphotransferase, EC 2.7.1.31
   H(+) + 3-phospho-D-glycerate + ADP ⇌ D-glycerate + ATP  (intracellular)
   Genes: Cp316_1396

10. (R)-Methylmalonyl-CoA CoA-carbonylmutase, EC 5.4.99.2
   succinyl-CoA(5-) ⇌ (R)-methylmalonyl-CoA(5-)  (intracellular)
   Genes: Cp316_1111 or Cp316_1112

11. Methylmalonyl-CoA epimerase, EC 5.1.99.1
   (R)-methylmalonyl-CoA(5-) ⇌ (S)-methylmalonyl-CoA(5-)  (intracellular)
   Genes: Cp316_0884

12. Propanoyl-CoA:carbon-dioxide ligase (ADP-forming), EC 6.4.1.3
   H(+) + (S)-methylmalonyl-CoA(5-) + ADP + phosphate ⇌ ATP + bicarbonate + propionyl-CoA(4-)  (intracellular)
   Genes: Cp316_0509 or Cp316_0510

13. hydrogen-peroxide:hydrogen-peroxide oxidoreductase, EC 1.11.1.21, 1.11.1.6
   2 H2O + dioxygen ⇌ 2 hydrogen peroxide  (intracellular)
   Genes: Cp316_0187

14. (2S)-ethylmalonyl-CoA epimerase, EC 5.1.99.1
   (2S)-ethylmalonyl-CoA ⇌ (S)-ethylmalonyl-CoA  (intracellular)
   Genes: Cp316_0884

Genes: Cp316_1122, Cp316_0625, Cp316_0673, Cp316_1207, Cp316_1633, Cp316_1506, Cp316_1523, Cp316_1396, Cp316_0754, Cp316_1499, Cp316_1111, Cp316_1112, Cp316_0884, Cp316_0509, Cp316_0510, Cp316_1500, Cp316_0187